Path2Models BMID000000141569: Glucosinolate biosynthesis
Organism: Fervidobacterium pennivorans (strain DSM 9078 / Ven5)
3 reactions and 1 gene.
The model assigns no subsystems; reactions are grouped by the KEGG pathway of their KEGG reaction, so a group may be only a fragment of its pathway. Arrows are two-way because the pipeline did not curate directions.

reaction | equation | compartment | EC | gene rule | PMID
MNXR32586_i: L-Valine:2-oxoglutarate aminotransferase | 3-methyl-2-oxobutanoate + L-glutamate ⇌ L-valine zwitterion + 2-oxoglutarate | intracellular | 2.6.1.42, 2.6.1.6 | Ferpe_1077 | -
MNXR31743_i: L-Isoleucine:2-oxoglutarate aminotransferase | 2-oxoglutarate + L-isoleucine zwitterion ⇌ (S)-3-methyl-2-oxovalerate + L-glutamate | intracellular | 2.6.1.42, 2.6.1.67 | Ferpe_1077 | -
MNXR31792_i: L-Leucine:2-oxoglutarate aminotransferase | 4-methyl-2-oxopentanoate + L-glutamate ⇌ L-leucine zwitterion + 2-oxoglutarate | intracellular | 2.6.1.42, 2.6.1.6, 2.6.1.67 | Ferpe_1077 | -